Arachidonic acid metabolism in Thiocystis violascens (strain ATCC 17096 / DSM 198 / 6111)
Subsystem of Path2Models BMID000000142842, a genome-scale metabolic model of Thiocystis violascens (strain ATCC 17096 / DSM 198 / 6111). It holds 4 reactions and 3 genes.
The model assigns no subsystems; reactions are grouped by the KEGG pathway of their KEGG reaction, so a group may be only a fragment of its pathway. Arrows are two-way because the pipeline did not curate directions.

reaction | equation | compartment | EC | gene rule | PMID
MNXR17089_i: Glutathione: 15-HPETE oxidoreductase | 15(S)-HPETE(1-) + 2 glutathione ⇌ glutathione disulfide(2-) + H2O + 15(S)-HETE(1-) | intracellular | 1.11.1.9 | Thivi_0890 | -
MNXR60350_i: Glutathione: 5-HPETE oxidoreductase | 2 glutathione + 5(S)-HPTE ⇌ glutathione disulfide(2-) + H2O + 5-hydroxy-6E,8Z,11Z,14Z-icosatetraenoate | intracellular | 1.11.1.9 | Thivi_0890 | -
MNXR48431_i: Phosphatidylcholine 2-acylhydrolase | arachidonate + 1-acylglycerophosphocholine ⇌ a 1,2-diacyl-sn-glycero-3-phosphocholine + H2O | intracellular | 3.1.1.4 | Thivi_1372 | -
MNXR59551_i: (5-Glutamyl)-peptide:amino-acid 5-glutamyltransferase | H(+) + an L-amino acid + leukotriene C4 ⇌ 5-L-glutamyl amino acid + leukotriene D4 | intracellular | 2.3.2.2 | Thivi_2993 | -

Genes: Thivi_0890, Thivi_1372, Thivi_2993